A KEGG organism pathway
Organism: Leisingera sp. NJS204 (Prokaryotes > Bacteria > Alphaproteobacteria > Leisingera) (part 7 of 8)
Genes are placed on KEGG's reference pathway by orthology. The organism may not use every step.

## Further reactions
  Cob(I)yrinate a,c diamide <=> Adenosyl cobyrinate a,c diamide. Cob(I)yrinate a,c diamide + ATP <=> Adenosyl cobyrinate a,c diamide + Triphosphate (R05220, EC 2.5.1.17). Catalysed by cob(I)alamin adenosyltransferase: ETW24_00885; cob(I)alamin adenosyltransferase: cobO.
  1-(5'-Phosphoribosyl)-5-amino-4-imidazolecarboxamide <=> 5-Amino-4-imidazolecarboxyamide. 1-(5'-Phosphoribosyl)-5-amino-4-imidazolecarboxamide + Diphosphate <=> 5-Amino-4-imidazolecarboxyamide + 5-Phospho-alpha-D-ribose 1-diphosphate (R04378, EC 2.4.2.7). Catalysed by adenine phosphoribosyltransferase: ETW24_14485.
  Hypoxanthine <=> Adenine. Adenine + H2O <=> Hypoxanthine + Ammonia (R01244, EC 3.5.4.2). Catalysed by adenine deaminase: ade (ETW24_19460).
  Hypoxanthine <=> Deoxyinosine. Deoxyinosine + Orthophosphate <=> Hypoxanthine + 2-Deoxy-D-ribose 1-phosphate (R02748, EC 2.4.2.1). Catalysed by purine-nucleoside phosphorylase: deoD.
  IMP <=> Hypoxanthine. IMP + Diphosphate <=> Hypoxanthine + 5-Phospho-alpha-D-ribose 1-diphosphate (R01132, EC 2.4.2.8). Catalysed by hypoxanthine phosphoribosyltransferase: hpt.
  Dimethylallyl diphosphate <=> tRNA containing 6-isopentenyladenosine. Dimethylallyl diphosphate + tRNA adenine <=> Diphosphate + tRNA containing 6-isopentenyladenosine (R01122, EC 2.5.1.75). Catalysed by tRNA dimethylallyltransferase: miaA (ETW24_08875).
  3-Methyl-2-oxobutanoic acid <=> L-Valine. L-Valine + H2O + NAD+ <=> 3-Methyl-2-oxobutanoic acid + Ammonia + NADH + H+ (R01434, EC 1.4.1.9). Catalysed by leucine dehydrogenase: ETW24_12245.
  3-Methyl-2-oxobutanoic acid <=> [Dihydrolipoyllysine-residue (2-methylpropanoyl)transferase] S-(2-methylpropanoyl)dihydrolipoyllysine. 3-Methyl-2-oxobutanoic acid + Enzyme N6-(lipoyl)lysine <=> [Dihydrolipoyllysine-residue (2-methylpropanoyl)transferase] S-(2-methylpropanoyl)dihydrolipoyllysine + CO2 (R01701, EC 1.2.4.4). Catalysed by 2-oxoisovalerate dehydrogenase E1 component: ETW24_20360.
  2-Oxobutanoate <=> 2-(alpha-Hydroxypropyl)thiamine diphosphate. 2-Oxobutanoate + Thiamin diphosphate <=> 2-(alpha-Hydroxypropyl)thiamine diphosphate + CO2 (R10996, EC 1.2.4.4). Catalysed by 2-oxoisovalerate dehydrogenase E1 component: ETW24_20360.
  2-(alpha-Hydroxypropyl)thiamine diphosphate <=> Enzyme N6-(S-propyldihydrolipoyl)lysine. 2-(alpha-Hydroxypropyl)thiamine diphosphate + Enzyme N6-(lipoyl)lysine <=> Enzyme N6-(S-propyldihydrolipoyl)lysine + Thiamin diphosphate (R10997, EC 1.2.4.4). Catalysed by 2-oxoisovalerate dehydrogenase E1 component: ETW24_20360.
  (S)-3-Methyl-2-oxopentanoic acid <=> L-Isoleucine. L-Isoleucine + NAD+ + H2O <=> (S)-3-Methyl-2-oxopentanoic acid + Ammonia + NADH + H+ (R02196, EC 1.4.1.9). Catalysed by leucine dehydrogenase: ETW24_12245.
  (S)-3-Methyl-2-oxopentanoic acid <=> [Dihydrolipoyllysine-residue (2-methylpropanoyl)transferase] S-(2-methylbutanoyl)dihydrolipoyllysine. (S)-3-Methyl-2-oxopentanoic acid + Enzyme N6-(lipoyl)lysine <=> [Dihydrolipoyllysine-residue (2-methylpropanoyl)transferase] S-(2-methylbutanoyl)dihydrolipoyllysine + CO2 (R04225, EC 1.2.4.4). Catalysed by 2-oxoisovalerate dehydrogenase E1 component: ETW24_20360.
  D-Fructose 1-phosphate <=> Glycerone phosphate. D-Fructose 1-phosphate <=> Glycerone phosphate + D-Glyceraldehyde (R02568, EC 4.1.2.13). Catalysed by fructose-bisphosphate aldolase, class I: ETW24_06630.
  D-Mannose <=> D-Mannose 6-phosphate. Protein N(pi)-phospho-L-histidine + D-Mannose <=> Protein histidine + D-Mannose 6-phosphate (R02630, EC 2.7.1.191). Catalysed by mannose PTS system EIIA component: ETW24_00850.
  beta-D-Glucose <=> beta-D-Glucose 6-phosphate. ATP + beta-D-Glucose <=> ADP + beta-D-Glucose 6-phosphate (R01600, EC 2.7.1.2). Catalysed by glucokinase: ETW24_14950.
  CTP <=> CMP. CTP + H2O <=> CMP + Diphosphate (R00515, EC 3.6.1.9, 3.6.1.-). Catalysed by nucleoside triphosphate diphosphatase: ETW24_11510; nucleoside triphosphate pyrophosphatase: maf (ETW24_17655), maf (ETW24_19970).
  CMP <=> Cytidine. CMP + H2O <=> Cytidine + Orthophosphate (R00511, EC 3.1.3.5). Catalysed by 5'/3'-nucleotidase: surE; 5'-nucleotidase / UDP-sugar diphosphatase: ETW24_08295.
  Cytidine <=> Uridine. Cytidine + H2O <=> Uridine + Ammonia (R01878, EC 3.5.4.5). Catalysed by cytidine deaminase: ETW24_08170.
  Uracil <=> Cytosine. Cytosine + H2O <=> Uracil + Ammonia (R00974, EC 3.5.4.1). Catalysed by cytosine/creatinine deaminase: ETW24_07520.
  Uracil <=> Pseudouridine 5'-phosphate. Uracil + D-Ribose 5-phosphate <=> Pseudouridine 5'-phosphate + H2O (R01055, EC 4.2.1.70). Catalysed by pseudouridylate synthase: ETW24_09325.
  CDP <=> CMP. ATP + CMP <=> ADP + CDP (R00512, EC 2.7.4.25). Catalysed by CMP/dCMP kinase: ETW24_01750.
  dCTP <=> dUTP. dCTP + H2O <=> dUTP + Ammonia (R02325, EC 3.5.4.13). Catalysed by dCTP deaminase: ETW24_11660.
  dUDP <=> dUMP. ATP + dUMP <=> ADP + dUDP (R02098, EC 2.7.4.9). Catalysed by dTMP kinase: tmk.
  (S)-5-Amino-3-oxohexanoic acid <=> L-3-Aminobutyryl-CoA. (S)-5-Amino-3-oxohexanoic acid + Acetyl-CoA <=> L-3-Aminobutyryl-CoA + Acetoacetate (R10564, EC 2.3.1.247). Catalysed by 3-keto-5-aminohexanoate cleavage enzyme: ETW24_15385, ETW24_15995.
  D-Lysine <=> 6-Amino-2-oxohexanoate. D-Lysine + 2-Oxo acid <=> 6-Amino-2-oxohexanoate + D-Amino acid (R02851, EC 2.6.1.21). Catalysed by D-alanine transaminase: ETW24_03100.
  L-Serine <=> Dehydroalanine. L-Serine <=> Dehydroalanine + H2O (R00590, EC 4.3.1.17). Catalysed by L-serine dehydratase: ETW24_06710.
  L-Serine <=> 5,10-Methylenetetrahydromethanopterin. L-Serine + 5,6,7,8-Tetrahydromethanopterin <=> 5,10-Methylenetetrahydromethanopterin + Glycine + H2O (R09099, EC 2.1.2.1). Catalysed by glycine hydroxymethyltransferase: ETW24_08135, ETW24_17875.
  N-Acetyl-D-glucosamine <=> N-Acetyl-alpha-D-glucosamine 1-phosphate. N-Acetyl-D-glucosamine + ATP <=> N-Acetyl-alpha-D-glucosamine 1-phosphate + ADP (R08968, EC 2.7.1.162, 2.7.1.-). Catalysed by N-acetylmuramate 1-kinase: ETW24_20070.
  Chitobiose <=> N-Acetyl-D-glucosamine. Chitobiose + H2O <=> 2 N-Acetyl-D-glucosamine (R00022, EC 3.2.1.52). Catalysed by beta-N-acetylhexosaminidase: nagZ (ETW24_11690).
  Uroporphyrinogen I <=> Coproporphyrinogen I. Uroporphyrinogen I <=> Coproporphyrinogen I + 4 CO2 (R04972, EC 4.1.1.37). Catalysed by uroporphyrinogen decarboxylase: ETW24_03630.
  Heme <=> Heme O. Heme + H2O + trans,trans-Farnesyl diphosphate <=> Heme O + Diphosphate (R07411, EC 2.5.1.141). Catalysed by heme o synthase: ETW24_14540.
  Heme O <=> Heme A. Heme O + H2O + 2 Acceptor <=> Heme A + 2 Reduced acceptor (R07412, EC 1.17.99.9). Catalysed by heme a synthase: ETW24_09355.
  Hydroxyproline <=> L-1-Pyrroline-3-hydroxy-5-carboxylate. Hydroxyproline + NAD+ <=> L-1-Pyrroline-3-hydroxy-5-carboxylate + NADH + H+ (R03291, EC 1.5.1.2). Catalysed by pyrroline-5-carboxylate reductase: ETW24_01255, ETW24_01380, ETW24_06190.
  Hydroxyproline <=> L-1-Pyrroline-3-hydroxy-5-carboxylate. Hydroxyproline + NADP+ <=> L-1-Pyrroline-3-hydroxy-5-carboxylate + NADPH + H+ (R03293, EC 1.5.1.2). Catalysed by pyrroline-5-carboxylate reductase: ETW24_01255, ETW24_01380, ETW24_06190.
  L-Proline <=> D-Proline (R01255, EC 5.1.1.4). Catalysed by proline racemase: ETW24_13680.
  alpha-D-Ribose 1-phosphate <=> D-Ribose 5-phosphate (R01057, EC 5.4.2.2, 5.4.2.7). Catalysed by phosphopentomutase: ETW24_08180; phosphomannomutase / phosphoglucomutase: ETW24_06350.
  UMP <=> UTP. UTP + H2O <=> UMP + Diphosphate (R00662, EC 3.6.1.9, 3.6.1.-). Catalysed by nucleoside triphosphate diphosphatase: ETW24_11510; nucleoside triphosphate pyrophosphatase: maf.
  UMP <=> Uridine. UMP + H2O <=> Uridine + Orthophosphate (R00963, EC 3.1.3.5). Catalysed by 5'/3'-nucleotidase: surE; 5'-nucleotidase / UDP-sugar diphosphatase: ETW24_08295.
  UMP <=> Uracil. UMP + Diphosphate <=> Uracil + 5-Phospho-alpha-D-ribose 1-diphosphate (R00966, EC 2.4.2.9). Catalysed by uracil phosphoribosyltransferase: ETW24_08185.
  Thiamin diphosphate <=> Thiamin monophosphate. Thiamin diphosphate + H2O <=> Thiamin monophosphate + Orthophosphate (R00615, EC 3.6.1.-). Catalysed by ribosome biogenesis GTPase / thiamine phosphate phosphatase: rsgA.
  Thiamin diphosphate <=> Thiamin triphosphate. Thiamin diphosphate + ADP <=> Thiamin triphosphate + AMP (R11319, EC 2.7.4.3). Catalysed by adenylate kinase: ETW24_08760, ETW24_17305.
  Inositol 1-phosphate <=> myo-Inositol. Inositol 1-phosphate + H2O <=> myo-Inositol + Orthophosphate (R01185, EC 3.1.3.25). Catalysed by myo-inositol-1(or 4)-monophosphatase: ETW24_11865, ETW24_18845.
  4-Hydroxybenzoate <=> 3,4-Dihydroxybenzoate. 4-Hydroxybenzoate + Oxygen + NADPH + H+ <=> 3,4-Dihydroxybenzoate + NADP+ + H2O (R01298, EC 1.14.13.2). Catalysed by p-hydroxybenzoate 3-monooxygenase: pobA (ETW24_03645), ETW24_22650.
  2-Polyprenyl-6-methoxyphenol <=> 2-Polyprenyl-6-methoxy-1,4-benzoquinone. 2-Polyprenyl-6-methoxyphenol + Oxygen <=> 2-Polyprenyl-6-methoxy-1,4-benzoquinone + H2O (R08773, EC 1.14.13.-). Catalysed by 2-octaprenyl-6-methoxyphenol hydroxylase: ETW24_14345, ETW24_18715.
  2-Polyprenyl-6-methoxy-1,4-benzoquinone <=> 2-Polyprenyl-3-methyl-6-methoxy-1,4-benzoquinone. 2-Polyprenyl-6-methoxy-1,4-benzoquinone + S-Adenosyl-L-methionine <=> 2-Polyprenyl-3-methyl-6-methoxy-1,4-benzoquinone + S-Adenosyl-L-homocysteine (R08774). Catalysed by demethylmenaquinone methyltransferase / 2-methoxy-6-polyprenyl-1,4-benzoquinol methylase: ubiE.
  meso-2,6-Diaminoheptanedioate <=> UDP-N-acetylmuramoyl-L-alanyl-gamma-D-glutamyl-meso-2,6-diaminopimelate. ATP + UDP-N-acetylmuramoyl-L-alanyl-D-glutamate + meso-2,6-Diaminoheptanedioate <=> ADP + Orthophosphate + UDP-N-acetylmuramoyl-L-alanyl-gamma-D-glutamyl-meso-2,6-diaminopimelate (R02788, EC 6.3.2.13). Catalysed by UDP-N-acetylmuramoyl-L-alanyl-D-glutamate--2,6-diaminopimelate ligase: ETW24_13220.
  UDP-N-acetylmuramoyl-L-alanyl-gamma-D-glutamyl-meso-2,6-diaminopimelate <=> UDP-N-acetylmuramoyl-L-alanyl-D-glutamyl-6-carboxy-L-lysyl-D-alanyl-D-alanine. ATP + UDP-N-acetylmuramoyl-L-alanyl-gamma-D-glutamyl-meso-2,6-diaminopimelate + D-Alanyl-D-alanine <=> ADP + Orthophosphate + UDP-N-acetylmuramoyl-L-alanyl-D-glutamyl-6-carboxy-L-lysyl-D-alanyl-D-alanine (R04617, EC 6.3.2.10). Catalysed by UDP-N-acetylmuramoyl-tripeptide--D-alanyl-D-alanine ligase: murF (ETW24_13215).
  UDP-N-acetylmuramoyl-L-alanyl-D-glutamyl-6-carboxy-L-lysyl-D-alanyl-D-alanine <=> Undecaprenyl-diphospho-N-acetylmuramoyl-L-alanyl-D-glutamyl-meso-2,6-diaminopimeloyl-D-alanyl-D-alanine. UDP-N-acetylmuramoyl-L-alanyl-D-glutamyl-6-carboxy-L-lysyl-D-alanyl-D-alanine + di-trans,poly-cis-Undecaprenyl phosphate <=> UMP + Undecaprenyl-diphospho-N-acetylmuramoyl-L-alanyl-D-glutamyl-meso-2,6-diaminopimeloyl-D-alanyl-D-alanine (R05630, EC 2.7.8.13). Catalysed by phospho-N-acetylmuramoyl-pentapeptide-transferase: ETW24_13210.
  Undecaprenyl-diphospho-N-acetylmuramoyl-L-alanyl-D-glutamyl-meso-2,6-diaminopimeloyl-D-alanyl-D-alanine <=> Undecaprenyl-diphospho-N-acetylmuramoyl-(N-acetylglucosamine)-L-alanyl-D-glutamyl-meso-2,6-diaminopimeloyl-D-alanyl-D-alanine. Undecaprenyl-diphospho-N-acetylmuramoyl-L-alanyl-D-glutamyl-meso-2,6-diaminopimeloyl-D-alanyl-D-alanine + UDP-N-acetyl-alpha-D-glucosamine <=> Undecaprenyl-diphospho-N-acetylmuramoyl-(N-acetylglucosamine)-L-alanyl-D-glutamyl-meso-2,6-diaminopimeloyl-D-alanyl-D-alanine + UDP (R05032, EC 2.4.1.227). Catalysed by UDP-N-acetylglucosamine--N-acetylmuramyl-(pentapeptide) pyrophosphoryl-undecaprenol N-acetylglucosamine transferase: ETW24_13165.
  UDP-glucose <=> D-Glucose 1-phosphate. UDP-glucose + H2O <=> UMP + D-Glucose 1-phosphate (R00287, EC 3.6.1.9). Catalysed by nucleoside triphosphate diphosphatase: ETW24_11510.
  D-Glucuronolactone <=> D-Glucarate. D-Glucuronolactone + NAD+ + 2 H2O <=> D-Glucarate + NADH + H+ (R02957, EC 1.2.1.3). Catalysed by aldehyde dehydrogenase (NAD+): ETW24_00090, ETW24_00140, ETW24_18540, ETW24_21055, ETW24_21140.
  2,5-Dioxopentanoate <=> 2-Oxoglutarate. 2,5-Dioxopentanoate + NAD+ + H2O <=> 2-Oxoglutarate + NADH + H+ (R11768, EC 1.2.1.-). Catalysed by alpha-ketoglutaric semialdehyde dehydrogenase: ETW24_05695.
  L-Gulonate <=> D-Fructuronate. L-Gulonate + NAD+ <=> D-Fructuronate + NADH + H+ (R10848, EC 1.1.1.380). Catalysed by L-gulonate 5-dehydrogenase: ETW24_02315.
  O-Succinyl-L-homoserine <=> L-Homocysteine. O-Succinyl-L-homoserine + Hydrogen sulfide <=> L-Homocysteine + Succinate (R01288, EC 2.5.1.-). Catalysed by O-succinylhomoserine sulfhydrylase: metZ (ETW24_06835).
  Indole-3-acetaldehyde <=> Indole-3-acetate. Indole-3-acetaldehyde + NAD+ + H2O <=> Indole-3-acetate + NADH + H+ (R02678, EC 1.2.1.3). Catalysed by aldehyde dehydrogenase (NAD+): ETW24_00090, ETW24_00140, ETW24_18540, ETW24_21055, ETW24_21140.
  (Indol-3-yl)acetamide <=> Indole-3-acetate. (Indol-3-yl)acetamide + H2O <=> Indole-3-acetate + Ammonia (R03096, EC 3.5.1.4). Catalysed by amidase: ETW24_08145, ETW24_13485.
  (Indol-3-yl)acetamide <=> 3-Indoleacetonitrile. (Indol-3-yl)acetamide <=> 3-Indoleacetonitrile + H2O (R04020, EC 4.2.1.84). Catalysed by nitrile hydratase subunit alpha: nthA (ETW24_06660); nitrile hydratase subunit beta: nthB (ETW24_06665).
  Phenylacetyl-CoA <=> Phenylacetic acid. Phenylacetyl-CoA + H2O <=> Phenylacetic acid + CoA (R09840, EC 3.1.2.-). Catalysed by acyl-CoA thioesterase: paaI (ETW24_01865).
  3-Oxoadipate <=> 2-Maleylacetate. 3-Oxoadipate + NAD+ <=> 2-Maleylacetate + NADH + H+ (R02988, EC 1.3.1.32). Catalysed by maleylacetate reductase: ETW24_15955.
  3-Oxoadipate <=> 2-Maleylacetate. 3-Oxoadipate + NADP+ <=> 2-Maleylacetate + NADPH + H+ (R02989, EC 1.3.1.32). Catalysed by maleylacetate reductase: ETW24_15955.
  L-Formylkynurenine <=> Formylanthranilate. L-Formylkynurenine + H2O <=> Formylanthranilate + L-Alanine (R03936, EC 3.7.1.3). Catalysed by kynureninase: kynU.
  Formylanthranilate <=> Anthranilate. Formylanthranilate + H2O <=> Formate + Anthranilate (R00988, EC 3.5.1.9). Catalysed by arylformamidase: ETW24_16935.
  Anthranilate <=> L-Kynurenine. L-Kynurenine + H2O <=> Anthranilate + L-Alanine (R00987, EC 3.7.1.3). Catalysed by kynureninase: kynU.
  3-Hydroxyanthranilate <=> Cinnavalininate. 2 3-Hydroxyanthranilate + 4 Oxygen <=> Cinnavalininate + 2 Superoxide + 2 Hydrogen peroxide + 2 H+ (R02670, EC 1.11.1.21). Catalysed by catalase-peroxidase: katG.
  Nicotinate D-ribonucleotide <=> Nicotinate. Nicotinate D-ribonucleotide + Diphosphate + ADP + Orthophosphate <=> Nicotinate + 5-Phospho-alpha-D-ribose 1-diphosphate + ATP + H2O + H+ (R01724, EC 6.3.4.21). Catalysed by nicotinate phosphoribosyltransferase: pncB (ETW24_18545).
  Nicotinate <=> Nicotinamide. Nicotinamide + H2O <=> Nicotinate + Ammonia (R01268, EC 3.5.1.19). Catalysed by nicotinamidase/pyrazinamidase: ETW24_18555.
  Nicotinate D-ribonucleotide <=> Deamino-NAD+. Deamino-NAD+ + H2O <=> AMP + Nicotinate D-ribonucleotide (R03004, EC 3.6.1.22, 3.6.1.9). Catalysed by NAD+ diphosphatase: ETW24_03365; nucleoside triphosphate diphosphatase: ETW24_11510.
  Nicotinate D-ribonucleotide <=> Nicotinate D-ribonucleoside. Nicotinate D-ribonucleotide + H2O <=> Nicotinate D-ribonucleoside + Orthophosphate (R03346, EC 3.1.3.5). Catalysed by 5'/3'-nucleotidase: surE; 5'-nucleotidase / UDP-sugar diphosphatase: ETW24_08295.
  Nicotinate D-ribonucleoside <=> Nicotinate. Nicotinate D-ribonucleoside + Orthophosphate <=> Nicotinate + alpha-D-Ribose 1-phosphate + H+ (R02295, EC 2.4.2.1). Catalysed by purine-nucleoside phosphorylase: deoD.
  NAD+ <=> NADP+. ATP + NAD+ <=> ADP + NADP+ (R00104, EC 2.7.1.23). Catalysed by NAD+ kinase: ETW24_08140.
  NAD+ <=> NADP+. NADPH + NAD+ <=> NADP+ + NADH (R00112, EC 1.6.1.1). Catalysed by NAD(P) transhydrogenase: ETW24_18225.
  NAD+ <=> Nicotinamide. NAD+ + Histone N6-acetyl-L-lysine + H2O <=> Nicotinamide + Histone-L-lysine + O-Acetyl-ADP-ribose + H+ (R10633, EC 2.3.1.286). Catalysed by NAD-dependent protein deacetylase/lipoamidase: ETW24_06470.
  NAD+ <=> Nicotinamide. NAD+ + Protein N6-acetyl-L-lysine + H2O <=> Nicotinamide + Protein lysine + O-Acetyl-ADP-ribose + H+ (R10634, EC 2.3.1.286). Catalysed by NAD-dependent protein deacetylase/lipoamidase: ETW24_06470.
  NAD+ <=> NADP+. NADPH + NAD+ + H+ <=> NADP+ + NADH + H+ (R13176, EC 7.1.1.1). Catalysed by proton-translocating NAD(P)+ transhydrogenase subunit alpha: ETW24_12970; proton-translocating NAD(P)+ transhydrogenase subunit beta: ETW24_12965.
  dGDP <=> dGTP. dGTP + Pyruvate <=> dGDP + Phosphoenolpyruvate (R01858, EC 2.7.1.40). Catalysed by pyruvate kinase: pyk.
  dGDP <=> dGMP. ATP + dGMP <=> ADP + dGDP (R02090, EC 2.7.4.8). Catalysed by guanylate kinase: ETW24_09670.
  dCDP <=> dCMP. ATP + dCMP <=> ADP + dCDP (R01665, EC 2.7.4.25). Catalysed by CMP/dCMP kinase: ETW24_01750.
  4-Methyl-2-oxopentanoate <=> L-Leucine. L-Leucine + H2O + NAD+ <=> 4-Methyl-2-oxopentanoate + Ammonia + NADH + H+ (R01088, EC 1.4.1.9). Catalysed by leucine dehydrogenase: ETW24_12245.
  Links Enzyme N6-(lipoyl)lysine + 4-Methyl-2-oxopentanoate and [Dihydrolipoyllysine-residue (2-methylpropanoyl)transferase] S-(3-methylbutanoyl)dihydrolipoyllysine. 4-Methyl-2-oxopentanoate + Enzyme N6-(lipoyl)lysine <=> [Dihydrolipoyllysine-residue (2-methylpropanoyl)transferase] S-(3-methylbutanoyl)dihydrolipoyllysine + CO2 (R01702, EC 1.2.4.4). Catalysed by 2-oxoisovalerate dehydrogenase E1 component: ETW24_20360.
  L-Alanine <=> Pyruvate. L-Alanine + NAD+ + H2O <=> Pyruvate + Ammonia + NADH + H+ (R00396, EC 1.4.1.1). Catalysed by alanine dehydrogenase: ald (ETW24_03245).
  L-Alanine <=> D-Alanine (R00401, EC 5.1.1.1). Catalysed by alanine racemase: alr (ETW24_12470).
  Formate <=> CO2. Formate + NAD+ <=> H+ + CO2 + NADH (R00519, EC 1.17.1.9). Catalysed by formate dehydrogenase major subunit: ETW24_01365; formate dehydrogenase beta subunit: ETW24_01360.
  4-Guanidinobutanamide <=> 4-Guanidinobutanoate. 4-Guanidinobutanamide + H2O <=> 4-Guanidinobutanoate + Ammonia (R03180, EC 3.5.1.4). Catalysed by amidase: ETW24_08145, ETW24_13485.
  4-Guanidinobutanoate <=> 4-Aminobutanoate. 4-Guanidinobutanoate + H2O <=> 4-Aminobutanoate + Urea (R01990, EC 3.5.3.7). Catalysed by guanidinobutyrase: speB (ETW24_11495).
  D-Arginine <=> 5-Guanidino-2-oxopentanoate. D-Arginine + 2-Oxo acid <=> 5-Guanidino-2-oxopentanoate + D-Amino acid (R02924, EC 2.6.1.21). Catalysed by D-alanine transaminase: ETW24_03100.
  L-Arginine <=> 5-Guanidino-2-oxopentanoate. L-Arginine + Pyruvate <=> 5-Guanidino-2-oxopentanoate + L-Alanine (R08197, EC 2.6.1.84). Catalysed by arginine:pyruvate transaminase: ETW24_15690.
  L-Arginine <=> Octopine. Octopine + H2O + Acceptor <=> L-Arginine + Pyruvate + Reduced acceptor (R12707). Catalysed by octopine oxidase subunit A: ETW24_22685; octopine oxidase subunit B: ETW24_22695.
  Indole <=> L-Tryptophan. L-Serine + Indole <=> L-Tryptophan + H2O (R00674, EC 4.2.1.20). Catalysed by tryptophan synthase alpha chain: ETW24_15800; tryptophan synthase beta chain: trpB.
  Pyridoxal phosphate <=> Pyridoxamine phosphate. Pyridoxamine phosphate + H2O + Oxygen <=> Pyridoxal phosphate + Ammonia + Hydrogen peroxide (R00277, EC 1.4.3.5). Catalysed by pyridoxamine 5'-phosphate oxidase: pdxH.
  O-Phospho-L-serine <=> L-Cysteine. O-Phospho-L-serine + Hydrogen sulfide <=> L-Cysteine + Orthophosphate (R07274, EC 2.5.1.47). Catalysed by cysteine synthase: cysK, ETW24_11070.
  Thiamine <=> Thiamin monophosphate. ATP + Thiamine <=> ADP + Thiamin monophosphate (R02134, EC 2.7.1.89). Catalysed by thiamine kinase: ETW24_20410.
  Thymine <=> Thymidine. Thymidine + Orthophosphate <=> Thymine + 2-Deoxy-D-ribose 1-phosphate (R01570, EC 2.4.2.4). Catalysed by thymidine phosphorylase: ETW24_08175.
  Thymidine <=> dTMP. ATP + Thymidine <=> ADP + dTMP (R01567, EC 2.7.1.21). Catalysed by thymidine kinase: ETW24_06210.
  dTTP <=> dTMP. dTTP + H2O <=> dTMP + Diphosphate (R11323, EC 3.6.1.9, 3.6.1.-). Catalysed by nucleoside triphosphate diphosphatase: ETW24_11510; nucleoside triphosphate pyrophosphatase: maf.
  Thymidine <=> dTMP. dTMP + H2O <=> Thymidine + Orthophosphate (R01569, EC 3.1.3.5, 3.1.3.89). Catalysed by 5'/3'-nucleotidase: surE; 5'-nucleotidase: ETW24_20100; 5'-nucleotidase / UDP-sugar diphosphatase: ETW24_08295.
  7,8-Diaminononanoate <=> 8-Amino-7-(carboxyamino)nonanoate. 7,8-Diaminononanoate + CO2 <=> 8-Amino-7-(carboxyamino)nonanoate (R12933, EC 6.3.3.3). Catalysed by dethiobiotin synthetase: bioD.
  3-Hydroxypimeloyl-CoA <=> 3-Oxopimeloyl-CoA. 3-Hydroxypimeloyl-CoA + NAD+ <=> 3-Oxopimeloyl-CoA + NADH + H+ (R05305, EC 1.1.1.35). Catalysed by 3-hydroxyacyl-CoA dehydrogenase / enoyl-CoA hydratase / 3-hydroxybutyryl-CoA epimerase: ETW24_08220; 3-hydroxyacyl-CoA dehydrogenase: ETW24_01480, ETW24_02520, ETW24_04440.
  Biotin <=> Biotinyl-5'-AMP. ATP + Biotin <=> Diphosphate + Biotinyl-5'-AMP (R01074, EC 6.3.4.15). Catalysed by BirA family transcriptional regulator, biotin operon repressor / biotin---[acetyl-CoA-carboxylase] ligase: ETW24_12685.
  Biotinyl-5'-AMP <=> Holo-[carboxylase]. Biotinyl-5'-AMP + Apo-[carboxylase] <=> AMP + Holo-[carboxylase] (R05145, EC 6.3.4.15). Catalysed by BirA family transcriptional regulator, biotin operon repressor / biotin---[acetyl-CoA-carboxylase] ligase: ETW24_12685.
  (S)-Ureidoglycine <=> (S)-Ureidoglycolate. (S)-Ureidoglycine + H2O <=> (S)-Ureidoglycolate + Ammonia (R05554, EC 3.5.3.26). Catalysed by (S)-ureidoglycine aminohydrolase: ETW24_21885.
  (S)-Ureidoglycolate <=> Urea. (S)-Ureidoglycolate <=> Glyoxylate + Urea (R00776, EC 4.3.2.3). Catalysed by ureidoglycolate lyase: ETW24_21920.
  HCO3- <=> CO2. HCO3- + H+ <=> CO2 + H2O (R10092, EC 4.2.1.1). Catalysed by carbonic anhydrase: ETW24_18160.
  4a-Hydroxytetrahydrobiopterin <=> Dihydrobiopterin. 4a-Hydroxytetrahydrobiopterin <=> Dihydrobiopterin + H2O (R04734, EC 4.2.1.96). Catalysed by 4a-hydroxytetrahydrobiopterin dehydratase: ETW24_16730.
  Tetrahydrobiopterin <=> 7,8-Dihydrobiopterin. Tetrahydrobiopterin + NADP+ <=> 7,8-Dihydrobiopterin + NADPH + H+ (R11765, EC 1.5.1.3). Catalysed by dihydrofolate reductase: ETW24_12110.
  L-Ornithine <=> L-Proline. L-Ornithine <=> L-Proline + Ammonia (R00671, EC 4.3.1.12). Catalysed by ornithine cyclodeaminase: ETW24_09785.
  (2R)-3-Sulfolactate <=> 3-Sulfopyruvate. (2R)-3-Sulfolactate + NADP+ <=> 3-Sulfopyruvate + NADPH + H+ (R07137, EC 1.1.1.338). Catalysed by (2R)-3-sulfolactate dehydrogenase (NADP+): ETW24_05715.
  Reduced FMN <=> Dimethylbenzimidazole. Reduced FMN + Oxygen <=> Dimethylbenzimidazole + D-Erythrose 4-phosphate + H2O (R09083, EC 1.13.11.79). Catalysed by 5,6-dimethylbenzimidazole synthase: bluB (ETW24_00495).
  2-Hydroxyhepta-2,4-dienedioate <=> 2,4-Dihydroxyhept-2-enedioate. 2-Hydroxyhepta-2,4-dienedioate + H2O <=> 2,4-Dihydroxyhept-2-enedioate (R06897, EC 4.2.1.-). Catalysed by 2-oxo-hept-3-ene-1,7-dioate hydratase: hpaH (ETW24_18125).
  2-Oxohept-3-enedioate <=> 2,4-Dihydroxyhept-2-enedioate. 2-Oxohept-3-enedioate + H2O <=> 2,4-Dihydroxyhept-2-enedioate (R04132, EC 4.2.1.-). Catalysed by 2-oxo-hept-3-ene-1,7-dioate hydratase: hpaH.
  Methylamine <=> Formaldehyde. Methylamine + H2O + 2 Amicyanin <=> Formaldehyde + Ammonia + 2 Reduced amicyanin + 2 H+ (R00606, EC 1.4.9.1). Catalysed by quinohemoprotein amine dehydrogenase: peaA (ETW24_23980).
  S-(Hydroxymethyl)glutathione <=> S-Formylglutathione. S-(Hydroxymethyl)glutathione + NAD+ <=> S-Formylglutathione + NADH + H+ (R06983, EC 1.1.1.284). Catalysed by S-(hydroxymethyl)glutathione dehydrogenase / alcohol dehydrogenase: ETW24_15400.
  S-Formylglutathione <=> Formate. S-Formylglutathione + H2O <=> Formate + Glutathione (R00527, EC 3.1.2.12). Catalysed by S-formylglutathione hydrolase: fghA (ETW24_18220).
  Methylamine <=> N-Methyl-L-glutamate. Methylamine + L-Glutamate <=> Ammonia + N-Methyl-L-glutamate (R01586, EC 2.1.1.21). Catalysed by methylamine---glutamate N-methyltransferase subunit A: ETW24_17965; methylamine---glutamate N-methyltransferase subunit B: ETW24_17960; methylamine---glutamate N-methyltransferase subunit C: ETW24_17955.
  N-Methyl-L-glutamate <=> Formaldehyde. N-Methyl-L-glutamate + Acceptor + H2O <=> L-Glutamate + Formaldehyde + Reduced acceptor (R00609, EC 1.5.99.5). Catalysed by methylglutamate dehydrogenase subunit A: ETW24_04945, ETW24_13780, ETW24_18090; methylglutamate dehydrogenase subunit B: ETW24_04950, ETW24_13775, ETW24_18085; methylglutamate dehydrogenase subunit C: ETW24_13770, ETW24_18080; methylglutamate dehydrogenase subunit D: ETW24_04960, ETW24_13765, ETW24_18075.
  Dimethylamine <=> Methylamine. Dimethylamine + H2O + Electron-transferring flavoprotein <=> Methylamine + Formaldehyde + Reduced electron-transferring flavoprotein (R01588, EC 1.5.8.1). Catalysed by dimethylamine/trimethylamine dehydrogenase: ETW24_01555, ETW24_05525.
  Trimethylamine <=> Dimethylamine. Trimethylamine + H2O + Electron-transferring flavoprotein <=> Dimethylamine + Formaldehyde + Reduced electron-transferring flavoprotein (R02511, EC 1.5.8.2). Catalysed by dimethylamine/trimethylamine dehydrogenase: ETW24_01555, ETW24_05525.
  Trimethylamine N-oxide <=> Dimethylamine. Trimethylamine N-oxide <=> Dimethylamine + Formaldehyde (R02512, EC 4.1.2.32). Catalysed by trimethylamine-oxide aldolase: tdm.
  Trimethylamine <=> Trimethylamine N-oxide. Trimethylamine + NADPH + H+ + Oxygen <=> Trimethylamine N-oxide + NADP+ + H2O (R05623, EC 1.14.13.148). Catalysed by trimethylamine monooxygenase: ETW24_18045.
  Molybdoenzyme molybdenum cofactor <=> Guanylyl molybdenum cofactor. Molybdoenzyme molybdenum cofactor + GTP <=> Guanylyl molybdenum cofactor + Diphosphate (R11581, EC 2.7.7.77). Catalysed by molybdenum cofactor guanylyltransferase: mobA (ETW24_03890).
  Molybdoenzyme molybdenum cofactor <=> Cytidylyl molybdenum cofactor. Molybdoenzyme molybdenum cofactor + CTP <=> Cytidylyl molybdenum cofactor + Diphosphate (R11582, EC 2.7.7.76). Catalysed by molybdenum cofactor cytidylyltransferase: ETW24_11040, ETW24_12405.
  5-Oxoproline <=> L-Glutamate. ATP + 5-Oxoproline + 2 H2O <=> ADP + Orthophosphate + L-Glutamate (R00251, EC 3.5.2.9). Catalysed by 5-oxoprolinase (ATP-hydrolysing) subunit A: pxpA (ETW24_02460); 5-oxoprolinase (ATP-hydrolysing) subunit B: ETW24_02450; 5-oxoprolinase (ATP-hydrolysing) subunit C: ETW24_02455.
  Propanoate <=> Propanoyl-CoA. ATP + Propanoate + CoA <=> AMP + Diphosphate + Propanoyl-CoA (R00925, EC 6.2.1.1, 6.2.1.17). Catalysed by acetyl-CoA synthetase: acs, ETW24_12820; propionyl-CoA synthetase: ETW24_08150.
  Propanoate <=> Propanoyl-CoA. Acetyl-CoA + Propanoate <=> Acetate + Propanoyl-CoA (R00928, EC 2.8.3.1). Catalysed by propionate CoA-transferase: ETW24_15185.
  myo-Inositol 4-phosphate <=> myo-Inositol. myo-Inositol 4-phosphate + H2O <=> myo-Inositol + Orthophosphate (R01186, EC 3.1.3.25). Catalysed by myo-inositol-1(or 4)-monophosphatase: ETW24_11865, ETW24_18845.
  Agmatine <=> N-Carbamoylputrescine. Agmatine + H2O <=> N-Carbamoylputrescine + Ammonia (R01416, EC 3.5.3.12). Catalysed by agmatine deiminase: ETW24_05120, ETW24_05155, ETW24_05160.
  N-Carbamoylputrescine <=> Putrescine. N-Carbamoylputrescine + H2O <=> Putrescine + CO2 + Ammonia (R01152, EC 3.5.1.53). Catalysed by N-carbamoylputrescine amidase: aguB (ETW24_05110).
  4-Aminobutyraldehyde <=> 4-Aminobutanoate. 4-Aminobutyraldehyde + NADP+ + H2O <=> 4-Aminobutanoate + NADPH + H+ (R01986, EC 1.2.1.3). Catalysed by aldehyde dehydrogenase (NAD+): ETW24_00090, ETW24_00140, ETW24_18540, ETW24_21055, ETW24_21140.
  4-Aminobutyraldehyde <=> 4-Aminobutanoate. 4-Aminobutyraldehyde + NAD+ + H2O <=> 4-Aminobutanoate + NADH + H+ (R02549, EC 1.2.1.3). Catalysed by aldehyde dehydrogenase (NAD+): ETW24_00090, ETW24_00140, ETW24_18540, ETW24_21055, ETW24_21140.
  Putrescine <=> 4-Aminobutyraldehyde. Putrescine + Pyruvate <=> 4-Aminobutyraldehyde + L-Alanine (R08714, EC 2.6.1.113). Catalysed by putrescine---pyruvate transaminase: ETW24_01305, ETW24_05105, ETW24_20445.
  5-Hydroxy-N-formylkynurenine <=> 5-Hydroxykynurenine. 5-Hydroxy-N-formylkynurenine + H2O <=> 5-Hydroxykynurenine + Formate (R04911, EC 3.5.1.9). Catalysed by arylformamidase: ETW24_16935.
  3,4-Dihydroxymandelaldehyde <=> 3,4-Dihydroxyphenylethyleneglycol. 3,4-Dihydroxyphenylethyleneglycol + NAD+ <=> 3,4-Dihydroxymandelaldehyde + NADH + H+ (R04880, EC 1.1.1.1). Catalysed by alcohol dehydrogenase: ETW24_03035; S-(hydroxymethyl)glutathione dehydrogenase / alcohol dehydrogenase: ETW24_15400.
  Creatine <=> Sarcosine. Creatine + H2O <=> Sarcosine + Urea (R01566, EC 3.5.3.3). Catalysed by creatinase: ETW24_16930.
  Creatinine <=> Creatine. Creatinine + H2O <=> Creatine (R01884, EC 3.5.2.10). Catalysed by creatinine amidohydrolase: ETW24_21315.
  Creatinine <=> N-Methylhydantoin. Creatinine + H2O <=> N-Methylhydantoin + Ammonia (R02922, EC 3.5.4.21). Catalysed by cytosine/creatinine deaminase: ETW24_07520.
  N-Methylhydantoin <=> N-Carbamoylsarcosine. ATP + N-Methylhydantoin + 2 H2O <=> ADP + Orthophosphate + N-Carbamoylsarcosine (R03187, EC 3.5.2.14). Catalysed by N-methylhydantoinase A: ETW24_21050; N-methylhydantoinase B: ETW24_21045.
  L-Glutamate 5-semialdehyde <=> L-Glutamate. L-Glutamate 5-semialdehyde + NAD+ + H2O <=> L-Glutamate + NADH + H+ (R00245, EC 1.2.1.88). Catalysed by RHH-type transcriptional regulator, proline utilization regulon repressor / proline dehydrogenase / delta 1-pyrroline-5-carboxylate dehydrogenase: putA.
  3'-Phosphoadenylyl sulfate <=> Adenylyl sulfate. 3'-Phosphoadenylyl sulfate + H2O <=> Adenylyl sulfate + Orthophosphate (R00508, EC 3.1.3.7). Catalysed by 3'(2'), 5'-bisphosphate nucleotidase: cysQ (ETW24_19630).
  UDP-L-arabinose <=> UDP-L-arabinofuranose (R09009, EC 5.4.99.9). Catalysed by UDP-galactopyranose mutase: glf.
  sn-Glycerol 3-phosphate <=> Glycerone phosphate. sn-Glycerol 3-phosphate + NAD+ <=> Glycerone phosphate + NADH + H+ (R00842, EC 1.1.1.94). Catalysed by glycerol-3-phosphate dehydrogenase (NAD(P)+): ETW24_20135.
  sn-Glycerol 3-phosphate <=> Glycerone phosphate. sn-Glycerol 3-phosphate + NADP+ <=> Glycerone phosphate + NADPH + H+ (R00844, EC 1.1.1.94). Catalysed by glycerol-3-phosphate dehydrogenase (NAD(P)+): ETW24_20135.
  sn-Glycerol 3-phosphate <=> Glycerol. ATP + Glycerol <=> ADP + sn-Glycerol 3-phosphate (R00847, EC 2.7.1.30). Catalysed by glycerol kinase: glpK (ETW24_18495).
  sn-Glycerol 3-phosphate <=> Glycerone phosphate. sn-Glycerol 3-phosphate + FAD <=> Glycerone phosphate + FADH2 (R00848, EC 1.1.5.3). Catalysed by glycerol-3-phosphate dehydrogenase: ETW24_14065.
  sn-Glycerol 3-phosphate <=> 1-Acyl-sn-glycerol 3-phosphate. Acyl phosphate + sn-Glycerol 3-phosphate <=> 1-Acyl-sn-glycerol 3-phosphate + Orthophosphate (R12241, EC 2.3.1.275). Catalysed by acyl phosphate:glycerol-3-phosphate acyltransferase: plsY (ETW24_03775).
  CDP-diacylglycerol <=> Phosphatidylglycerophosphate. CDP-diacylglycerol + sn-Glycerol 3-phosphate <=> CMP + Phosphatidylglycerophosphate (R01801, EC 2.7.8.5). Catalysed by CDP-diacylglycerol---glycerol-3-phosphate 3-phosphatidyltransferase: pgsA (ETW24_03695).
  Phosphatidylglycerophosphate <=> Phosphatidylglycerol. Phosphatidylglycerophosphate + H2O <=> Phosphatidylglycerol + Orthophosphate (R02029, EC 3.1.3.27). Catalysed by phosphatidylglycerophosphatase A: ETW24_09160.
  Cardiolipin <=> Phosphatidylglycerol. 2 Phosphatidylglycerol <=> Cardiolipin + Glycerol (R07390, EC 2.7.8.-). Catalysed by cardiolipin synthase A/B: cls (ETW24_09885).
  D-Glucose 6-phosphate <=> D-Glucose. ATP + D-Glucose <=> ADP + D-Glucose 6-phosphate (R00299, EC 2.7.1.2). Catalysed by glucokinase: ETW24_14950.
  D-Glucose 6-phosphate <=> D-Fructose 6-phosphate (R00771, EC 5.3.1.9). Catalysed by glucose-6-phosphate isomerase: ETW24_09400.
  D-Ornithine <=> 5-Amino-2-oxopentanoic acid. D-Ornithine + 2-Oxo acid <=> 5-Amino-2-oxopentanoic acid + D-Amino acid (R02459, EC 2.6.1.21). Catalysed by D-alanine transaminase: ETW24_03100.

Name of this pathway: Metabolic pathways - Leisingera sp. NJS204
KEGG pathway lej01100
